Pathway: DNA replication - Cellulomonas sp. JZ18
KEGG pathway cej03030
Organism: Cellulomonas sp. JZ18 (Prokaryotes > Bacteria > Actinomycetota > Cellulomonas)
Genes are placed on KEGG's reference pathway by orthology. The organism may not use every step.
Only part of this genome's gene assignments is listed here.
Class: Genetic Information Processing > Replication and repair

Genes
dnaB (GC089_18110): replicative DNA helicase [K02314; EC 5.6.2.3]
polA (GC089_08195): DNA polymerase I [K02335; EC 2.7.7.7]
dnaE (GC089_10545): DNA polymerase III subunit alpha [K02337; EC 2.7.7.7]
holA (GC089_06860): DNA polymerase III subunit delta [K02340; EC 2.7.7.7]
ssb (GC089_11735): single-strand DNA-binding protein [K03111]
ssb (GC089_18140): single-strand DNA-binding protein [K03111]
rnhA (GC089_12650): ribonuclease HI [K03469; EC 3.1.26.4]
GC089_16215: histidine phosphatase family protein [K22316; EC 3.1.26.4, 3.1.3.73]
